AGORA2 Lactobacillus casei 12A, a genome-scale metabolic model of Lactobacillus casei 12A: subsystems with one or two reactions
Reactions are grouped by the subsystem they have in other AGORA2 strains.

- L-3-Cyanoalanine + 2 H+ ⇌ 3-Aminopropiononitrile + CO2 in the cytoplasm. 3-cyano-L-alanine carboxy-lyase (3-aminopropiononitrile-forming), encoded by WP_025600398.1.
- (Z)-Phenylacetaldehyde oxime ⇌ Benzyl cyanide + H2O in the cytoplasm. (Z)-phenylacetaldehyde-oxime hydro-lyase, encoded by WP_003567667.1 or P258_RS0104665.
Subsystem: Cyanoamino acid metabolism

- D-arabino-6-Phospho-hex-3-ulose ⇌ D-Fructose 6-phosphate in the cytoplasm. 6-phospho-3-hexuloisomerase (EC 5.3.1.27), encoded by P258_RS0113835.
Subsystem: Methane metabolism

- Acetyl-CoA + Pseudotropine ⇌ Acetylpseudotropine + CoA in the cytoplasm. acetyl-CoA:pseudotropine O-acetyltransferase, encoded by P258_RS0112025.
- Acyl coenzyme A + Pseudotropine ⇌ CoA + H+ + O-Acylpseudotropine in the cytoplasm. acyl-CoA:pseudotropine O-acyltransferase, encoded by P258_RS0112025.
Subsystem: Tropane, piperidine and pyridine alkaloid biosynthesis

- Biuret + H2O ⇌ Allophanate + Ammonium in the cytoplasm. biuret amidohydrolase, encoded by P258_RS0114650 or WP_003565220.1_A or P258_RS0108315 or WP_003565220.1_B.
- Biuret + H2O + H+ ⇌ CO2 + Ammonium + Urea in the cytoplasm. Biuret amidohydrolase, encoded by P258_RS0108315 or P258_RS0114650 or WP_003565220.1_A or WP_003565220.1_B.
Subsystem: Atrazine degradation

- (3S)-Citryl-CoA ⇌ Acetyl-CoA + H+ + Oxaloacetate in the cytoplasm. (3S)-citryl-CoA oxaloacetate-lyase (acetyl-CoA-forming), encoded by WP_003564593.1.
- 2-Oxobutanoate + CO2 ⇌ H+ + Methyloxaloacetate in the cytoplasm. methyloxaloacetate carboxy-lyase (2-oxobutanoate-forming), encoded by P258_RS0108290 or WP_003565630.1.
Subsystem: C5-branched dibasic acid metabolism

- trans-caffeate + H+ ⇌ 3,4-Dihydroxystyrene + CO2 in the cytoplasm. Caffeate carboxy-lyase, encoded by WP_025600398.1.
Subsystem: Caffeine metabolism

- 4-Methylmuconolactone ⇌ 3-Methylmuconolactone in the cytoplasm. 4-Carboxymethyl-4-methylbut-2-en-1,4-olide methylmutase, encoded by WP_003565990.1.
Subsystem: Toluene degradation

- (4R,5S)-4,5,6-trihydroxy-2,3-dioxohexanoate + H2O → CO2 + L-lyxonate in the cytoplasm. 2, 3-Dioxo-L-Gulonate Decarboxylase (L-Lyxonate-Forming) (EC 4.1.1.-), encoded by WP_025600398.1.
- (4R,5S)-4,5,6-trihydroxy-2,3-dioxohexanoate + H2O → CO2 + L-xylonate in the cytoplasm. 2, 3-Dioxo-L-Gulonate Decarboxylase (L-Xylonate-Forming) (EC 4.1.1.-), encoded by WP_025600398.1.
Subsystem: Vitamin C metabolism

- Glycodeoxycholic Acid + H2O → deoxycholic acid + Glycine + H+ in the extracellular. Glycodeoxycholate hydrolysis by bile salt hydrolase (EC 3.5.1.24), encoded by WP_003565695.1 or P258_RS0110130.
- H2O + Taurodeoxycholic acid → deoxycholic acid + Taurine in the extracellular. Taurodeoxycholate hydrolysis by bile salt hydrolase (EC 3.5.1.24), encoded by P258_RS0110130 or WP_003565695.1.
Subsystem: Bile acid metabolism

- L-Glutamyl-tRNA(Glu) + H+ + NADPH → L-Glutamate 1-semialdehyde + NADP+ + tRNA (Glu) in the cytoplasm. glutamyl-tRNA reductase (EC 1.2.1.70), no gene assigned.
- ATP + L-glutamate + tRNA (Glu) → AMP + L-Glutamyl-tRNA(Glu) + Diphosphate in the cytoplasm. Glutamyl-tRNA synthetase (EC 6.1.1.17), encoded by P258_RS0103520.
Subsystem: tRNA Charging

- D-Glycero-D-manno-heptose 1,7-bisphosphate + H2O → D-Glycero-D-manno-heptose 1-phosphate + phosphate in the cytoplasm. D-glycero-D-manno-heptose 1,7-bisphosphate phosphatase (EC 3.1.3.82, 3.1.3.83), encoded by WP_003568151.1 or P258_RS0108460.
- CTP + 3-Deoxy-D-manno-2-octulosonate → CMP-3-deoxy-D-manno-octulosonate + Diphosphate in the cytoplasm. 3-deoxy-manno-octulosonate cytidylyltransferase (EC 2.7.7.38), encoded by P258_RS0106315 or WP_003565800.1.
Subsystem: Lipopolysaccharide biosynthesis

- H2O + NAD+ + trans-Citral ⇌ Geranic acid + 2 H+ + NADH in the cytoplasm. geranial:NAD+ oxidoreductase, encoded by P258_RS0110030 or WP_025599625.1.
Subsystem: Geraniol degradation

- 2-Hydroxy-3-carboxy-6-oxo-7-methylocta-2,4-dienoate + H+ ⇌ 2-Hydroxy-6-oxo-7-methylocta-2,4-dienoate + CO2 in the cytoplasm. 2-Hydroxy-3-carboxy-6-oxo-7-methylocta-2,4-dienoate carboxy-lyase, encoded by WP_025600398.1.
Subsystem: Xylene degradation

- gibberellin A1(1-) + H2O → GA2 + D-Galactose in the cytoplasm. Beta-Galactosidase (EC 3.2.1.23), encoded by P258_RS0106240 or WP_025599153.1.
Subsystem: Glycosphingolipid metabolism

- 5(S)-HPETE(1-) + 2 Reduced glutathione → 5(S)-HETE + Oxidized glutathione + H2O in the cytoplasm. Glutathione Peroxidase (EC 1.11.1.9), encoded by WP_003564137.1.
Subsystem: Arachidonic acid metabolism

- 3a,7a-Dihydroxy-5b-24-oxocholestanoyl-CoA + CoA → chenodeoxycholoyl coenzyme a + Propanoyl-CoA in the cytoplasm. Propanoyl Coenzyme A C-Acyltransferase cytosolic, encoded by P258_RS0112425.
- NAD+ + 5beta-cholestane-3alpha,7alpha,26-triol ⇌ H+ + NADH + 3alpha,7alpha-dihydroxy-5beta-cholestan-26-al in the cytoplasm. Alcohol Dehydrogenase Bile Acid Biosynthesis, encoded by P258_RS0101480 or P258_RS0110365 or WP_025600166.1.
Subsystem: Bile acid synthesis

- H2O + Isochorismate → 2,3-Dihydro-2,3-dihydroxybenzoate + Pyruvate in the cytoplasm. isochorismatase (EC 3.3.2.1), encoded by WP_025599644.1 or P258_RS0108510.
Subsystem: Biosynthesis of siderophore group nonribosomal peptides

- Protein serine ⇌ [Protein]-D-serine in the cytoplasm. [Protein]-L-serine epimerase, encoded by P258_RS0101595.
- ATP + Protein histidine → ADP + H+ + Protein N-pros-phosphohistidine in the cytoplasm. ATP:protein-L-histidine N(pi)-phosphotransferase, encoded by WP_003562823.1 or WP_003566891.1 or P258_RS0111815 or P258_RS0104070.
Subsystem: Histone phosphorylation

- cis-2-Methyl-5-isopropylhexa-2,5-dienal + H2O + NAD+ ⇌ cis-2-Methyl-5-isopropylhexa-2,5-dienoic acid + 2 H+ + NADH in the cytoplasm. cis-2-Methyl-5-isopropylhexa-2,5-dienal dehydrogenase, encoded by P258_RS0110030 or WP_025599625.1.
- H2O + NAD+ + trans-2-Methyl-5-isopropylhexa-2,5-dienal ⇌ 2 H+ + NADH + trans-2-Methyl-5-isopropylhexa-2,5-dienoic acid in the cytoplasm. trans-2-Methyl-5-isopropylhexa-2,5-dienal dehydrogenase, encoded by P258_RS0110030 or WP_025599625.1.
Subsystem: Limonene and pinene degradation

- H2O + N-Methyl-2-oxoglutaramate ⇌ 2-Oxoglutarate + methylammonium in the cytoplasm. N-Methyl-2-oxoglutaramate methylamidohydrolase, encoded by WP_003568071.1.
Subsystem: Primary amine metabolism

- Acetaldehyde + CO2 → H+ + 3-oxopropanoate in the cytoplasm. 3-oxopropanoate synthase (EC 4.1.1.-), encoded by WP_025600398.1.
Subsystem: Chloroalkane and chloroalkene degradation

- H+ + Oxaloacetate → CO2 + Pyruvate in the cytoplasm. Oxaloacetate Decarboxylase (EC 1.1.1.38, 1.1.1.40, 4.1.1.-, 4.1.1.3), encoded by P258_RS0102700 or P258_RS0110295 or P258_RS0110290 or P258_RS0108290 or WP_003565630.1.
- ATP + D-glycerate → 3-Phospho-D-glycerate + ADP + H+ in the cytoplasm. ATP:(R)-Glycerate 3-Phosphotransferase Ec:2.7.1.31, encoded by WP_003563577.1 or P258_RS0111030.
Subsystem: Unassigned

- H2O + Diphosphate → H+ + 2 phosphate in the cytoplasm. Inorganic Diphosphatase (EC 3.6.1.1), encoded by WP_003565440.1 or P258_RS0109180 or WP_032777097.1 or P258_RS0111215 or WP_003565687.1 or P258_RS0108215.
Subsystem: Oxidative phosphorylation

- ATP + Lipoate ⇌ lipoyl-AMP(1-) + Diphosphate in the cytoplasm. RE1944 (EC 2.3.1.65), encoded by P258_RS0114085.
Subsystem: Lipoate metabolism

- H2O + Sedoheptulose 1,7-bisphosphate → phosphate + Sedoheptulose 7-phosphate in the cytoplasm. Sedoheptulose 1,7-bisphosphate 1-phosphohydrolase, encoded by P258_RS0105355 or WP_003565052.1.
Subsystem: Carbon fixation in photosynthetic organisms

- 2 H+ + 2 superoxide → Hydrogen peroxide + O2 in the cytoplasm. Superoxide Dismutase (EC 1.15.1.1), encoded by P258_RS0102735.
- Hydrogen peroxide + Reduced thioredoxin → 2 H2O + Oxidized thioredoxin in the cytoplasm. hydrogen peroxide reductase (thioredoxin) (EC 1.11.1.7), encoded by P258_RS0101560 or P258_RS0107995.
Subsystem: ROS detoxification

- L-arginine + Taurine ⇌ Ornithine + Taurocyamine in the cytoplasm. L-arginine:taurine amidinotransferase, encoded by P258_RS0103670 or WP_003568020.1.
Subsystem: Taurine and hypotaurine metabolism

- N-[(R)-pantothenoyl]-L-cysteinate + ATP ⇌ N-((R)-4-Phosphopantothenoyl)-L-cysteine + ADP + H+ in the cytoplasm. ATP:Pantothenate 4-Phosphotransferase (EC 2.7.1.33), encoded by P258_RS0102875.
Subsystem: CoA catabolism